MetaCyc:sulfate activation for sulfonation in an organism or community that the file does not name
Subsystem of Model Exported from COBRA Toolbox (emilpaulitz/PCM), a genome-scale metabolic model of an organism or community that the file does not name. It holds 6 reactions and 6 genes.

1. ATP sulfurylase, EC 2.7.7.4
   Adenosine 5-triphosphate + H+, proton + Sulfate + 5.67404 prot_G00705 → Diphosphate, Pyrophosphate + Adenosine 5-phosphosulfate  (chloroplast)
   Genes: ATTaz_0_3G32100

2. ATP:adenylylsulfate 3'-phosphotransferase, EC 2.7.1.25
   Adenosine 5-triphosphate + 3 H+, proton + Adenosine 5-phosphosulfate + 0.165483 prot_Q43295 → Adenosine 5-diphosphate + 3'-Phosphoadenylyl sulfate  (chloroplast)
   Genes: At2g14750
   Note: Imported from aragem model, gpr from Uniprot

3. ATP:adenylylsulfate 3'-phosphotransferase, EC 2.7.1.25
   Adenosine 5-triphosphate + 3 H+, proton + Adenosine 5-phosphosulfate + 0.17765 prot_O49196 → Adenosine 5-diphosphate + 3'-Phosphoadenylyl sulfate  (chloroplast)
   Genes: At4g39940
   Note: Imported from aragem model, gpr from Uniprot

4. ATP:adenylylsulfate 3'-phosphotransferase, EC 2.7.1.25
   Adenosine 5-triphosphate + 3 H+, proton + Adenosine 5-phosphosulfate + 0.18925 prot_Q84JF0 → Adenosine 5-diphosphate + 3'-Phosphoadenylyl sulfate  (chloroplast)
   Genes: At5g67520
   Note: Imported from aragem model, gpr from Uniprot

5. ATP sulfurylase, EC 2.7.7.4
   Adenosine 5-triphosphate + H+, proton + Sulfate + 5.7425 prot_G01013 → Diphosphate, Pyrophosphate + Adenosine 5-phosphosulfate  (chloroplast)
   Genes: ATTaz_0_4G21790

6. ATP sulfurylase, EC 2.7.7.4
   Adenosine 5-triphosphate + H+, proton + Sulfate + 5.76619 prot_G01362 → Diphosphate, Pyrophosphate + Adenosine 5-phosphosulfate  (chloroplast)
   Genes: ATTaz_0_5G42840